Other glycan degradation - Burkholderia cenocepacia J2315
KEGG pathway bcj00511
Organism: Burkholderia cenocepacia J2315 (Prokaryotes > Bacteria > Betaproteobacteria > Burkholderia)
Projected from a reference pathway through KEGG orthologs, so not all of it need apply to this organism.
Class: Metabolism > Glycan biosynthesis and metabolism

[Genes]
- BCAL0782: putative chitobiase [K12373; EC 3.2.1.52]
- BCAM1343: putative exported glycosyl hydrolase [K01192; EC 3.2.1.25]
